# Polycyclic aromatic hydrocarbon degradation - Halomonas sp. A020
KEGG pathway haaz00624
Organism: Halomonas sp. A020 (Prokaryotes > Bacteria > other Gammaproteobacteria > Halomonas)
Projected from a reference pathway through KEGG orthologs, so not all of it need apply to this organism.
Class: Metabolism > Xenobiotics biodegradation and metabolism

## Reactions
* 3,4-Dihydroxybenzoate => 3-Carboxy-cis,cis-muconate. 3,4-Dihydroxybenzoate + Oxygen <=> 3-Carboxy-cis,cis-muconate (R01631, EC 1.13.11.3). Catalysed by protocatechuate 3,4-dioxygenase, alpha subunit: pcaG (HaloA020_10540); protocatechuate 3,4-dioxygenase, beta subunit: pcaH (HaloA020_10550).
* Salicylate => Catechol. Salicylate + Oxygen + NADH + H+ <=> Catechol + CO2 + NAD+ + H2O (R00818, EC 1.14.13.1). Catalysed by salicylate hydroxylase: salR (HaloA020_08540).
* 1-Hydroxy-2-naphthoate <=> Naphthalene-1,2-diol. 1-Hydroxy-2-naphthoate + NADH + H+ + Oxygen <=> Naphthalene-1,2-diol + CO2 + NAD+ + H2O (R05632, EC 1.14.13.1). Catalysed by salicylate hydroxylase: salR.
